One subsystem of Leptolyngbya_sp.O-77 (paromita98/RECONSTRUCTION-OF-GENOME-SCALE-METABOLIC-MODEL), a genome-scale metabolic model of an organism or community that the file does not name: 6 reactions and 2 genes.

1. CTP:alpha-D-glucose-1-phosphate cytidylyltransferase, EC 2.7.7.33
   Glucose-1-phosphate + CTP <=> PPi + CDP-glucose  (cytosol)
   Genes: NZ_AP017367_1_1507378_1508148

2. alpha-D-Glucose 1-phosphate 1,6-phosphomutase, EC 5.4.2.2, 2.7.5.1
   Glucose-1-phosphate <=> D-glucose-6-phosphate  (cytosol)
   Genes: NZ_AP017367_1_5402901_5401276

3. D-Ribose 1,5-phosphomutase, EC 5.4.2.2, 2.7.5.1
   Ribose 1-phosphate <=> ribose-5-phosphate  (cytosol)
   Genes: NZ_AP017367_1_5402901_5401276

4. alpha-D-Hexose 1-phosphate 1,6-phosphomutase, EC 5.4.2.2, 2.7.5.1
   alpha-D-Hexose 1-phosphate <=> alpha-D-Hexose 6-phosphate  (cytosol)
   Genes: NZ_AP017367_1_5402901_5401276

5. alpha-D-glucose 1,6-phosphomutase, EC 5.4.2.2, 2.7.5.1
   Glucose-1-phosphate <=> beta-D-Glucose 6-phosphate  (cytosol)
   Genes: NZ_AP017367_1_5402901_5401276

6. D-Ribose 1,5-phosphomutase, EC 5.4.2.2, 2.7.5.1
   Ribose 1-phosphate <=> alpha-D-Ribose 5-phosphate  (cytosol)
   Genes: NZ_AP017367_1_5402901_5401276

Genes: NZ_AP017367_1_1507378_1508148, NZ_AP017367_1_5402901_5401276

Subsystem: CDP-6-deoxy-D-gulose biosynthesis